bsubtilis (hollowjellyfish0405/GEM-Analysis-gapseq-AlphaGEM-Zebrafish): S-methyl-5-thio-alpha-D-ribose 1-phosphate degradation II
Organism: an organism or community that the file does not name
5 reactions and 6 genes.

reaction | equation | compartment | EC | gene rule | PMID
rxn00453_c0: O-acetyl-L-homoserine:methanethiol 3-amino-3-carboxypropyltransferase | MTTL + O-Acetyl-L-homoserine -> H+ + L-Methionine + Acetate | cytosol | 2.5.1.49 | sp_O05394_O05394 or sp_O31632_O31632 | -
rxn00952_c0: O-acetyl-L-homoserine:hydrogen sulfide S-(3-amino-3-carboxypropyl)transferase | O-Acetyl-L-homoserine + H2S -> Acetate + Homocysteine | cytosol | 2.5.1.49 | sp_O05394_O05394 or sp_O31632_O31632 | -
rxn03057_c0: 5-Methylthio-5-deoxy-D-ribose-1-phosphate ketol-isomerase | methylthioribose-1-phosphate <-> methylthioribulose-1-phosphate | cytosol | 5.3.1.23 | sp_O31662_O31662 | -
rxn05733_c0: O3-acetyl-L-serine:thiosulfate 2-amino-2-carboxyethyltransferase (reducing, L-cysteine-forming) | O-Acetyl-L-serine + H2S2O3 + trdrd -> H+ + Acetate + L-Cysteine + Sulfite + trdox | cytosol | 2.5.1.47 | sp_O05393_O05393 or sp_O05394_O05394 or sp_O31632_O31632 or sp_O34476_O34476 or sp_P37887_P37887 | -
rxn39251_c0: S-methyl-5-thioribose-1-phosphate isomerase | 5-Deoxyribose-1-phosphate <-> 5-deoxy-D-ribulose-1-phosphate-c0 | cytosol | 5.3.1.23 | sp_O31662_O31662 | -

Genes: sp_O05394_O05394, sp_O31632_O31632, sp_O31662_O31662, sp_O05393_O05393, sp_O34476_O34476, sp_P37887_P37887